A KEGG organism pathway
Organism: Dalotia coriaria (greenhouse rove beetle) (Eukaryotes > Animals > Insects > Coleoptera)
Derived from the reference map by orthology, which does not show that the pathway is active here.
Only part of this genome's gene assignments is listed here.

## Reactions
- Sulfate => Adenylyl sulfate. ATP + Sulfate <=> Diphosphate + Adenylyl sulfate (R00529, EC 2.7.7.4). Catalysed by 3'-phosphoadenosine 5'-phosphosulfate synthase: 135793185.
- Adenylyl sulfate => 3'-Phosphoadenylyl sulfate. ATP + Adenylyl sulfate <=> ADP + 3'-Phosphoadenylyl sulfate (R00509, EC 2.7.1.25). Catalysed by 3'-phosphoadenosine 5'-phosphosulfate synthase: 135793185.

This pathway is Sulfur cycle - Dalotia coriaria (greenhouse rove beetle).
KEGG pathway dcor01320
Class: Pathway map

Sulfur is one of the six most common chemical elements CHNOPS that constitute living organisms. This map shows a biogeochemical cycle of sulfur compounds and how different microorganisms are responsible for chemical transformations under different environments including atmospheric, hydrospheric and lithospheric environments. Details of chemical reactions and responsible enzymes are shown in map00920 for Sulfur metabolism. Here chemical transformations are represented by KEGG modules, including sulfur reduction from elemental sulfur to hydrogen sulfide by sulfur-reducing bacteria and archaea, sulfide oxidation from hydrogen sulfide to elemental sulfur by sulfur-oxidizing phototrophs, sulfur oxidataion from thiosulfate to sulfate by sulfur-oxidizing chemotrophs, dissimilatory sulfate reduction by sulfate-reducing bacteria and archaea, and assimilatory sulfate reduction by both prokaryotes and eukaryotes excluding animals.
